Cardiolipin Biosynthesis CL(i-12:0/a-13:0/15:0/18:2(9Z,11Z)) (SMP0406293)

Organism: Mus musculus
Category: Metabolite Pathway / Metabolic

Summary
Cardiolipin (CL) is an important component of the inner mitochondrial membrane where it constitutes about 20% of the total lipid composition. It is essential for the optimal function of numerous enzymes that are involved in mitochondrial energy metabolism (Wikipedia). Cardiolipin biosynthesis occurs mainly in the mitochondria, but there also exists an alternative synthesis route for CDP-diacylglycerol that takes place in the endoplasmic reticulum. This second route may supplement this pathway. All membrane-localized enzymes are coloured dark green in the image. First, dihydroxyacetone phosphate (or glycerone phosphate) from glycolysis is used by the cytosolic enzyme glycerol-3-phosphate dehydrogenase [NAD(+)] to synthesize sn-glycerol 3-phosphate. Second, the mitochondrial outer membrane enzyme glycerol-3-phosphate acyltransferase esterifies an acyl-group to the sn-1 position of sn-glycerol 3-phosphate to form 1-acyl-sn-glycerol 3-phosphate (lysophosphatidic acid or LPA). Third, the enzyme 1-acyl-sn-glycerol-3-phosphate acyltransferase converts LPA into phosphatidic acid (PA or 1,2-diacyl-sn-glycerol 3-phosphate) by esterifying an acyl-group to the sn-2 position of the glycerol backbone. PA is then transferred to the inner mitochondrial membrane to continue cardiolipin synthesis. Fourth, magnesium-dependent phosphatidate cytidylyltransferase catalyzes the conversion of PA into CDP-diacylglycerol. Fifth, CDP-diacylglycerol--glycerol-3-phosphate 3-phosphatidyltransferase synthesizes phosphatidylglycerophosphate (PGP). Sixth, phosphatidylglycerophosphatase and protein-tyrosine phosphatase dephosphorylates PGP to form phosphatidylglycerol (PG). Last, cardiolipin synthase catalyzes the synthesis of cardiolipin by transferring a phosphatidyl group from a second CDP-diacylglycerol to PG. It requires a divalent metal cation cofactor.

References
PMID 3027100, PMID 3755721, PMID 3015943, PMID 1721057, PMID 16682971, PMID 16141072